Pathway: Metabolic pathways - Kwoniella dejecticola (part 7 of 8)
KEGG pathway kdj01100
Organism: Kwoniella dejecticola (Eukaryotes > Fungi > Basidiomycetes > Tremellomycetes)
The steps and any description are KEGG's general ones. This genome's genes are matched to them by orthology.

[Further reactions]
* NAD+ <=> Nicotinamide. NAD+ + Protein N6-acetyl-L-lysine + H2O <=> Nicotinamide + Protein lysine + O-Acetyl-ADP-ribose + H+ (R10634, EC 2.3.1.286). Catalysed by NAD-dependent protein deacetylase SIR2: I303_102218, I303_104629, I303_107469; NAD-dependent protein deacetylase/lipoamidase sirtuin 4: I303_107460.
* dGDP <=> dGTP. dGTP + Pyruvate <=> dGDP + Phosphoenolpyruvate (R01858, EC 2.7.1.40). Catalysed by pyruvate kinase: I303_107923.
* dGDP <=> dGMP. ATP + dGMP <=> ADP + dGDP (R02090, EC 2.7.4.8). Catalysed by guanylate kinase: I303_100832.
* dCDP <=> dCMP. ATP + dCMP <=> ADP + dCDP (R01665, EC 2.7.4.14). Catalysed by UMP-CMP kinase: I303_106550.
* Links Enzyme N6-(lipoyl)lysine + 4-Methyl-2-oxopentanoate and [Dihydrolipoyllysine-residue (2-methylpropanoyl)transferase] S-(3-methylbutanoyl)dihydrolipoyllysine. 4-Methyl-2-oxopentanoate + Enzyme N6-(lipoyl)lysine <=> [Dihydrolipoyllysine-residue (2-methylpropanoyl)transferase] S-(3-methylbutanoyl)dihydrolipoyllysine + CO2 (R01702, EC 1.2.4.4). Catalysed by 2-oxoisovalerate dehydrogenase E1 component subunit alpha: I303_108356; 2-oxoisovalerate dehydrogenase E1 component subunit beta: I303_104729.
* Formate <=> CO2. Formate + NAD+ <=> H+ + CO2 + NADH (R00519, EC 1.17.1.9). Catalysed by formate dehydrogenase: I303_101075 (28964777).
* 4-Guanidinobutanamide <=> 4-Guanidinobutanoate. 4-Guanidinobutanamide + H2O <=> 4-Guanidinobutanoate + Ammonia (R03180, EC 3.5.1.4). Catalysed by amidase: I303_100354, I303_102376, I303_102399, I303_102402, I303_108340.
* D-Arginine <=> 5-Guanidino-2-oxopentanoate. D-Arginine + H2O + Oxygen <=> 5-Guanidino-2-oxopentanoate + Ammonia + Hydrogen peroxide (R02923, EC 1.4.3.3). Catalysed by D-amino-acid oxidase: I303_104135, I303_106320, I303_108187, I303_106501.
* Pyridoxal phosphate <=> Pyridoxamine phosphate. Pyridoxamine phosphate + H2O + Oxygen <=> Pyridoxal phosphate + Ammonia + Hydrogen peroxide (R00277, EC 1.4.3.5). Catalysed by pyridoxamine 5'-phosphate oxidase: I303_102135, I303_102433.
* Pyridoxamine phosphate <=> Pyridoxamine. ATP + Pyridoxamine <=> ADP + Pyridoxamine phosphate (R02493, EC 2.7.1.35). Catalysed by pyridoxine kinase: I303_104715.
* Pyridoxamine phosphate <=> Pyridoxamine. Pyridoxamine + Orthophosphate <=> Pyridoxamine phosphate + H2O (R02494, EC 3.1.3.74). Catalysed by pyridoxal phosphate phosphatase PHOSPHO2: I303_107117.
* D-Gluconic acid <=> D-Glucono-1,5-lactone. D-Glucono-1,5-lactone + H2O <=> D-Gluconic acid (R01519, EC 3.1.1.17). Catalysed by gluconolactonase: I303_100614, I303_102166, I303_107545.
* D-Gluconic acid <=> 6-Phospho-D-gluconate. ATP + D-Gluconic acid <=> ADP + 6-Phospho-D-gluconate (R01737, EC 2.7.1.12). Catalysed by gluconokinase: I303_101813 (28965751).
* 2-Dehydro-3-deoxy-D-gluconate <=> (4S)-4,6-Dihydroxy-2,5-dioxohexanoate. 2-Dehydro-3-deoxy-D-gluconate + NAD+ <=> (4S)-4,6-Dihydroxy-2,5-dioxohexanoate + NADH + H+ (R01542, EC 1.1.1.127). Catalysed by 2-dehydro-3-deoxy-D-gluconate 5-dehydrogenase: I303_104289 (28968434).
* O-Phospho-L-serine <=> L-Cysteine. O-Phospho-L-serine + Hydrogen sulfide <=> L-Cysteine + Orthophosphate (R07274, EC 2.5.1.47). Catalysed by cysteine synthase: I303_102744, I303_108637.
* Thiamine <=> 5-(2-Hydroxyethyl)-4-methylthiazole + 4-Amino-5-hydroxymethyl-2-methylpyrimidine. Thiamine + H2O <=> 4-Amino-5-hydroxymethyl-2-methylpyrimidine + 5-(2-Hydroxyethyl)-4-methylthiazole + H+ (R02133, EC 3.5.99.2). Catalysed by hydroxymethylpyrimidine/phosphomethylpyrimidine kinase / thiaminase: I303_106230.
* 4-Amino-5-aminomethyl-2-methylpyrimidine <=> 4-Amino-5-hydroxymethyl-2-methylpyrimidine. 4-Amino-5-aminomethyl-2-methylpyrimidine + H2O <=> 4-Amino-5-hydroxymethyl-2-methylpyrimidine + Ammonia (R09993, EC 3.5.99.2). Catalysed by hydroxymethylpyrimidine/phosphomethylpyrimidine kinase / thiaminase: I303_106230.
* Androstenedione <=> 5alpha-Androstane-3,17-dione. 5alpha-Androstane-3,17-dione + NADP+ <=> Androstenedione + NADPH + H+ (R10242, EC 1.3.1.22). Catalysed by 3-oxo-5-alpha-steroid 4-dehydrogenase 1: I303_104677.
* Estrone <=> Estradiol-17beta. Estradiol-17beta + NAD+ <=> Estrone + NADH + H+ (R02352, EC 1.1.1.62). Catalysed by 17beta-estradiol 17-dehydrogenase / very-long-chain 3-oxoacyl-CoA reductase: I303_104830 (28967888).
* Estriol <=> 16alpha-Hydroxyestrone. Estriol + NAD+ <=> 16alpha-Hydroxyestrone + NADH + H+ (R04681, EC 1.1.1.62). Catalysed by 17beta-estradiol 17-dehydrogenase / very-long-chain 3-oxoacyl-CoA reductase: I303_104830.
* Estriol <=> 16alpha-Hydroxyestrone. Estriol + NADP+ <=> 16alpha-Hydroxyestrone + NADPH + H+ (R04682, EC 1.1.1.62). Catalysed by 17beta-estradiol 17-dehydrogenase / very-long-chain 3-oxoacyl-CoA reductase: I303_104830.
* Estrone <=> Estradiol-17beta. Estradiol-17beta + NADP+ <=> Estrone + NADPH + H+ (R02353, EC 1.1.1.62). Catalysed by 17beta-estradiol 17-dehydrogenase / very-long-chain 3-oxoacyl-CoA reductase: I303_104830.
* dTMP <=> dTDP. dTDP + H2O <=> dTMP + Orthophosphate (R02092, EC 3.6.1.5). Catalysed by Golgi apyrase: I303_106523.
* dTDP <=> dTTP. dTTP + H2O <=> dTDP + Orthophosphate (R02095, EC 3.6.1.5). Catalysed by Golgi apyrase: I303_106523.
* Thymidine <=> dTMP. dTMP + H2O <=> Thymidine + Orthophosphate (R01569, EC 3.1.3.5, 3.1.3.89). Catalysed by 5'-nucleotidase: I303_106837; 5'-deoxynucleotidase: I303_101585.
* 8-Amino-7-oxononanoate <=> 7,8-Diaminononanoate. Spermidine + 8-Amino-7-oxononanoate <=> N-(3-Aminopropyl)-4-aminobutanal + 7,8-Diaminononanoate (R13517, EC 2.6.1.127). Catalysed by bifunctional dethiobiotin synthetase / spermidine---8-amino-7-oxononanoate transaminase: I303_103964.
* 7,8-Diaminononanoate <=> 8-Amino-7-(carboxyamino)nonanoate. 7,8-Diaminononanoate + CO2 <=> 8-Amino-7-(carboxyamino)nonanoate (R12933, EC 6.3.3.3). Catalysed by bifunctional dethiobiotin synthetase / spermidine---8-amino-7-oxononanoate transaminase: I303_103964.
* Biotin <=> Biotinyl-5'-AMP. ATP + Biotin <=> Diphosphate + Biotinyl-5'-AMP (R01074, EC 6.3.4.10, 6.3.4.11, 6.3.4.15, 6.3.4.9). Catalysed by biotin---protein ligase: I303_102887 (28966605).
* Biotinyl-5'-AMP <=> Holo-[carboxylase]. Biotinyl-5'-AMP + Apo-[carboxylase] <=> AMP + Holo-[carboxylase] (R05145, EC 6.3.4.10, 6.3.4.11, 6.3.4.15, 6.3.4.9). Catalysed by biotin---protein ligase: I303_102887.
* Urea <=> Urea-1-carboxylate. ATP + Urea + HCO3- <=> ADP + Orthophosphate + Urea-1-carboxylate (R00774, EC 6.3.4.6). Catalysed by urea/guanidine carboxylase: I303_104942 (28969311).
* Urea <=> HCO3-. Urea + 2 H2O <=> HCO3- + 2 Ammonia (R13420, EC 3.5.1.5). Catalysed by urease: I303_102641 (28966354).
* HCO3- <=> CO2. HCO3- + H+ <=> CO2 + H2O (R10092, EC 4.2.1.1). Catalysed by carbonic anhydrase: I303_100974 (28964677), I303_104530 (28968192), I303_107393 (28970496).
* Starch <=> alpha-D-Glucose. Starch + H2O <=> D-Glucose + Starch (R01790, EC 3.2.1.3). Catalysed by glucoamylase: I303_108355.
* Starch <=> Dextrin. Starch <=> Dextrin + Maltose (R02112, EC 3.2.1.1). Catalysed by alpha-amylase: I303_100328 (28964028), I303_100441 (28964139), I303_104273 (28968449), I303_105899 (28969620), I303_107477 (28970581).
* Maltodextrin <=> Maltose. Maltodextrin + H2O <=> Maltose (R11262, EC 3.2.1.1). Catalysed by alpha-amylase: I303_100328, I303_100441, I303_104273, I303_105899, I303_107477.
* Maltose <=> D-Glucose. Maltose + H2O <=> 2 D-Glucose (R00028, EC 3.2.1.20). Catalysed by alpha-glucosidase: I303_100845, I303_102429, I303_102435.
* Tetrahydrobiopterin <=> 7,8-Dihydrobiopterin. Tetrahydrobiopterin + NADP+ <=> 7,8-Dihydrobiopterin + NADPH + H+ (R11765, EC 1.5.1.3). Catalysed by dihydrofolate reductase: I303_102177.
* Naringenin 7-O-beta-D-glucoside <=> Naringin. Naringin + H2O <=> Naringenin 7-O-beta-D-glucoside + beta-L-Rhamnose (R13064, EC 3.2.1.40). Catalysed by alpha-L-rhamnosidase: I303_105692, I303_105735, I303_106291, I303_106301.
* Naringenin <=> Naringenin 7-O-beta-D-glucoside. Naringenin 7-O-beta-D-glucoside + H2O <=> Naringenin + beta-D-Glucose (R13081, EC 3.2.1.21). Catalysed by beta-glucosidase: I303_101224, I303_102602, I303_103217, I303_105689, I303_105733, I303_106009, I303_106281, I303_108675.
* Tyramine <=> 4-Hydroxyphenylacetaldehyde. Tyramine + H2O + Oxygen <=> 4-Hydroxyphenylacetaldehyde + Ammonia + Hydrogen peroxide (R02382, EC 1.4.3.21). Catalysed by primary-amine oxidase: I303_101964, I303_104946, I303_106135, I303_106372.
* Very-long-chain acyl-CoA <=> Very-long-chain trans-2,3-dehydroacyl-CoA. Very-long-chain acyl-CoA + NADP+ <=> Very-long-chain trans-2,3-dehydroacyl-CoA + NADPH + H+ (R10828, EC 1.3.1.93). Catalysed by very-long-chain enoyl-CoA reductase: I303_108377 (28970995).
* 1,3-Diaminopropane <=> 3-Aminopropanal. 1,3-Diaminopropane + Oxygen + H2O <=> 3-Aminopropanal + Ammonia + Hydrogen peroxide (R03139, EC 1.4.3.21). Catalysed by primary-amine oxidase: I303_101964, I303_104946, I303_106135, I303_106372.
* (S)-4-Hydroxymandelonitrile <=> Dhurrin. Dhurrin + H2O <=> (S)-4-Hydroxymandelonitrile + beta-D-Glucose (R10035, EC 3.2.1.21). Catalysed by beta-glucosidase: I303_101446, I303_108680; beta-glucosidase: I303_101224, I303_102602, I303_103217, I303_105689, I303_105733, I303_106009, I303_106281, I303_108675.
* Sphinganine <=> Sphinganine 1-phosphate. ATP + Sphinganine <=> ADP + Sphinganine 1-phosphate (R02976, EC 2.7.1.91). Catalysed by sphingosine kinase: I303_105161.
* Sphinganine 1-phosphate <=> Ethanolamine phosphate. Sphinganine 1-phosphate <=> Ethanolamine phosphate + Hexadecanal (R02464, EC 4.1.2.27). Catalysed by sphinganine-1-phosphate aldolase: I303_100870.
* Sphinganine <=> Dihydroceramide. Dihydroceramide + H2O <=> Fatty acid + Sphinganine (R06518, EC 3.5.1.23). Catalysed by dihydroceramidase: I303_105026 (28969227).
* Dihydroceramide <=> Phytoceramide. Dihydroceramide + 2 Ferrocytochrome b5 + Oxygen + 2 H+ <=> Phytoceramide + 2 Ferricytochrome b5 + H2O (R06526, EC 1.14.18.5). Catalysed by sphinganine C4-monooxygenase: I303_103556 (28967277).
* Sphinganine <=> Sphinganine 1-phosphate. Sphinganine 1-phosphate + H2O <=> Sphinganine + Orthophosphate (R06520, EC 3.1.3.4, 3.1.3.-). Catalysed by dihydrosphingosine 1-phosphate phosphatase: I303_106707 (28972350).
* Sphinganine <=> Phytosphingosine. Sphinganine + 2 Ferrocytochrome b5 + Oxygen + 2 H+ <=> Phytosphingosine + 2 Ferricytochrome b5 + H2O (R06525, EC 1.14.18.5). Catalysed by sphinganine C4-monooxygenase: I303_103556.
* Phytosphingosine <=> Phytoceramide. C26-CoA + Phytosphingosine <=> CoA + Phytoceramide (R06527, EC 2.3.1.297). Catalysed by very-long-chain ceramide synthase: I303_103888, I303_105756.
* N-Acylsphingosine <=> Sphingomyelin. Sphingomyelin + H2O <=> N-Acylsphingosine + Choline phosphate (R02541, EC 3.1.4.12). Catalysed by sphingomyelin phosphodiesterase: I303_104278 (28968444), I303_106311 (28970030); sphingomyelin phosphodiesterase 2: I303_102754 (28966468).
* S-(Hydroxymethyl)glutathione <=> S-Formylglutathione. S-(Hydroxymethyl)glutathione + NAD+ <=> S-Formylglutathione + NADH + H+ (R06983, EC 1.1.1.284). Catalysed by S-(hydroxymethyl)glutathione dehydrogenase / alcohol dehydrogenase: I303_103280.
* S-Formylglutathione <=> Formate. S-Formylglutathione + H2O <=> Formate + Glutathione (R00527, EC 3.1.2.12). Catalysed by S-formylglutathione hydrolase: I303_101152 (28964857).
* Dopamine <=> 3,4-Dihydroxyphenylacetaldehyde. Dopamine + H2O + Oxygen <=> 3,4-Dihydroxyphenylacetaldehyde + Ammonia + Hydrogen peroxide (R04300, EC 1.4.3.21). Catalysed by primary-amine oxidase: I303_101964, I303_104946, I303_106135, I303_106372.
* Dopamine <=> 3-Methoxytyramine. S-Adenosyl-L-methionine + Dopamine <=> S-Adenosyl-L-homocysteine + 3-Methoxytyramine (R04301, EC 2.1.1.6). Catalysed by catechol O-methyltransferase: I303_104113 (28968607).
* Homovanillate <=> 3,4-Dihydroxyphenylacetate. S-Adenosyl-L-methionine + 3,4-Dihydroxyphenylacetate <=> S-Adenosyl-L-homocysteine + Homovanillate (R03304, EC 2.1.1.6). Catalysed by catechol O-methyltransferase: I303_104113.
* 5-Oxoproline <=> L-Glutamate. ATP + 5-Oxoproline + 2 H2O <=> ADP + Orthophosphate + L-Glutamate (R00251, EC 3.5.2.9). Catalysed by 5-oxoprolinase (ATP-hydrolysing): I303_101181 (28964887), I303_103335 (28967057), I303_104966 (28969288), I303_107521 (28970625), I303_108097 (28971787).
* Propanoate <=> Propanoyl-CoA. ATP + Propanoate + CoA <=> AMP + Diphosphate + Propanoyl-CoA (R00925, EC 6.2.1.1). Catalysed by acetyl-CoA synthetase: I303_108058.
* Propanoate <=> Propanoyl phosphate. ATP + Propanoate <=> ADP + Propanoyl phosphate (R01353, EC 2.7.2.1). Catalysed by acetate kinase: I303_105388.
* D-Tagatose 6-phosphate <=> D-Tagatose 1,6-bisphosphate. D-Tagatose 6-phosphate + ATP <=> D-Tagatose 1,6-bisphosphate + ADP (R03236, EC 2.7.1.11). Catalysed by 6-phosphofructokinase 1: I303_102070.
* D-Tagatose 6-phosphate <=> D-Tagatose 1,6-bisphosphate. CTP + D-Tagatose 6-phosphate <=> CDP + D-Tagatose 1,6-bisphosphate (R03237, EC 2.7.1.11). Catalysed by 6-phosphofructokinase 1: I303_102070.
* D-Tagatose 6-phosphate <=> D-Tagatose 1,6-bisphosphate. UTP + D-Tagatose 6-phosphate <=> UDP + D-Tagatose 1,6-bisphosphate (R03238, EC 2.7.1.11). Catalysed by 6-phosphofructokinase 1: I303_102070.
* D-Tagatose 6-phosphate <=> D-Tagatose 1,6-bisphosphate. ITP + D-Tagatose 6-phosphate <=> IDP + D-Tagatose 1,6-bisphosphate (R03239, EC 2.7.1.11). Catalysed by 6-phosphofructokinase 1: I303_102070.
* myo-Inositol 4-phosphate <=> myo-Inositol. myo-Inositol 4-phosphate + H2O <=> myo-Inositol + Orthophosphate (R01186, EC 3.1.3.25). Catalysed by myo-inositol-1(or 4)-monophosphatase: I303_108416, I303_107851.
* D-myo-Inositol 1,4,5-trisphosphate <=> 1D-myo-Inositol 1,4,5,6-tetrakisphosphate. ATP + D-myo-Inositol 1,4,5-trisphosphate <=> ADP + 1D-myo-Inositol 1,4,5,6-tetrakisphosphate (R05800, EC 2.7.1.151). Catalysed by inositol-polyphosphate multikinase: I303_106871.
* 1D-myo-Inositol 1,4,5,6-tetrakisphosphate <=> 1D-myo-Inositol 1,3,4,5,6-pentakisphosphate. ATP + 1D-myo-Inositol 1,4,5,6-tetrakisphosphate <=> ADP + 1D-myo-Inositol 1,3,4,5,6-pentakisphosphate (R05801, EC 2.7.1.151). Catalysed by inositol-polyphosphate multikinase: I303_106871.
* Glycerone <=> Glycerol. Glycerol + NADP+ <=> Glycerone + NADPH + H+ (R01039, EC 1.1.1.156). Catalysed by glycerol 2-dehydrogenase (NADP+): I303_103294 (28967016), I303_105292 (28968959).
* 4-Aminobutyraldehyde <=> 4-Aminobutanoate. 4-Aminobutyraldehyde + NADP+ + H2O <=> 4-Aminobutanoate + NADPH + H+ (R01986, EC 1.2.1.3). Catalysed by aldehyde dehydrogenase (NAD+): I303_104944, I303_107600, I303_106490, I303_106816; aldehyde dehydrogenase family 7 member A1: I303_108018.
* 4-Aminobutyraldehyde <=> 4-Aminobutanoate. 4-Aminobutyraldehyde + NAD+ + H2O <=> 4-Aminobutanoate + NADH + H+ (R02549, EC 1.2.1.3). Catalysed by aldehyde dehydrogenase (NAD+): I303_104944, I303_107600, I303_106490, I303_106816; aldehyde dehydrogenase family 7 member A1: I303_108018.
* N-Methylputrescine <=> 1-Methylpyrrolinium. N-Methylputrescine + Oxygen + H+ <=> 1-Methylpyrrolinium + Hydrogen peroxide + Ammonia (R04027, EC 1.4.3.21). Catalysed by primary-amine oxidase: I303_101964, I303_104946, I303_106135, I303_106372.
* 5-Hydroxy-L-tryptophan <=> 5-Hydroxyindolepyruvate. 5-Hydroxy-L-tryptophan + 2-Oxoglutarate <=> 5-Hydroxyindolepyruvate + L-Glutamate (R02700, EC 2.6.1.27). Catalysed by tryptophan aminotransferase: I303_106479.
* 5-Hydroxy-L-tryptophan <=> 5-Hydroxy-N-formylkynurenine. 5-Hydroxy-L-tryptophan + Oxygen <=> 5-Hydroxy-N-formylkynurenine (R02702, EC 1.13.11.52). Catalysed by indoleamine 2,3-dioxygenase: I303_101114.
* L-Adrenaline <=> L-Metanephrine. S-Adenosyl-L-methionine + L-Adrenaline <=> S-Adenosyl-L-homocysteine + L-Metanephrine (R02920, EC 2.1.1.6). Catalysed by catechol O-methyltransferase: I303_104113.
* 3,4-Dihydroxymandelaldehyde <=> 3,4-Dihydroxyphenylethyleneglycol. 3,4-Dihydroxyphenylethyleneglycol + NAD+ <=> 3,4-Dihydroxymandelaldehyde + NADH + H+ (R04880, EC 1.1.1.1). Catalysed by S-(hydroxymethyl)glutathione dehydrogenase / alcohol dehydrogenase: I303_103280; alcohol dehydrogenase, propanol-preferring: I303_104301, I303_106192.
* 3,4-Dihydroxyphenylethyleneglycol <=> 3-Methoxy-4-hydroxyphenylethyleneglycol. S-Adenosyl-L-methionine + 3,4-Dihydroxyphenylethyleneglycol <=> S-Adenosyl-L-homocysteine + 3-Methoxy-4-hydroxyphenylethyleneglycol (R04881, EC 2.1.1.6). Catalysed by catechol O-methyltransferase: I303_104113.
* 3,4-Dihydroxymandelate <=> 3-Methoxy-4-hydroxymandelate. S-Adenosyl-L-methionine + 3,4-Dihydroxymandelate <=> S-Adenosyl-L-homocysteine + 3-Methoxy-4-hydroxymandelate (R04887, EC 2.1.1.6). Catalysed by catechol O-methyltransferase: I303_104113.
* L-Noradrenaline <=> L-Normetanephrine. S-Adenosyl-L-methionine + L-Noradrenaline <=> S-Adenosyl-L-homocysteine + L-Normetanephrine (R02534, EC 2.1.1.6). Catalysed by catechol O-methyltransferase: I303_104113.
* L-Glutamate 5-semialdehyde <=> L-Glutamate. L-Glutamate 5-semialdehyde + NAD+ + H2O <=> L-Glutamate + NADH + H+ (R00245, EC 1.2.1.88). Catalysed by 1-pyrroline-5-carboxylate dehydrogenase: I303_102633.
* 3'-Phosphoadenylyl sulfate <=> Adenylyl sulfate. 3'-Phosphoadenylyl sulfate + H2O <=> Adenylyl sulfate + Orthophosphate (R00508, EC 3.1.3.7). Catalysed by 3'(2'), 5'-bisphosphate nucleotidase: I303_104661 (28968058).
* Arabinan <=> L-Arabinose. Arabinan + H2O <=> Arabinan + L-Arabinose (R01762, EC 3.2.1.55). Catalysed by alpha-L-arabinofuranosidase: I303_101420 (28965128).
* UDP-alpha-D-galactose <=> alpha-D-Galactosyl-(1->3)-1D-myo-inositol. UDP-alpha-D-galactose + myo-Inositol <=> UDP + alpha-D-Galactosyl-(1->3)-1D-myo-inositol (R01192, EC 2.4.1.123). Catalysed by inositol 3-alpha-galactosyltransferase: I303_103826 (28967544).
* Raffinose <=> Melibiose. Raffinose + H2O <=> Melibiose + D-Fructose (R02410, EC 3.2.1.26). Catalysed by beta-fructofuranosidase: I303_100730.
* Stachyose <=> D-Gal alpha 1->6D-Gal alpha 1->6D-Glucose. Stachyose + H2O <=> D-Gal alpha 1->6D-Gal alpha 1->6D-Glucose + D-Fructose (R03635, EC 3.2.1.26). Catalysed by beta-fructofuranosidase: I303_100730.
* 1-Alkyl-2-acylglycerol <=> 1-Alkyl-2-acylglycerophosphoethanolamine. CDP-ethanolamine + 1-Alkyl-2-acylglycerol <=> CMP + 1-Alkyl-2-acylglycerophosphoethanolamine (R06364, EC 2.7.8.1). Catalysed by ethanolaminephosphotransferase: I303_101504.
* sn-Glycerol 3-phosphate <=> Glycerone phosphate. sn-Glycerol 3-phosphate + NAD+ <=> Glycerone phosphate + NADH + H+ (R00842, EC 1.1.1.8). Catalysed by glycerol-3-phosphate dehydrogenase (NAD+): I303_101245 (28964951), I303_104283 (28968439).
* sn-Glycerol 3-phosphate <=> Glycerol. ATP + Glycerol <=> ADP + sn-Glycerol 3-phosphate (R00847, EC 2.7.1.30). Catalysed by glycerol kinase: I303_105182 (28969070).
* sn-Glycerol 3-phosphate <=> Glycerone phosphate. sn-Glycerol 3-phosphate + FAD <=> Glycerone phosphate + FADH2 (R00848, EC 1.1.5.3). Catalysed by glycerol-3-phosphate dehydrogenase: I303_100961 (28964664).
* 1-Acyl-sn-glycerol 3-phosphate <=> Acylglycerone phosphate. 1-Acyl-sn-glycerol 3-phosphate + NADP+ <=> Acylglycerone phosphate + NADPH + H+ (R02756, EC 1.1.1.101). Catalysed by 1-acylglycerone phosphate reductase: I303_102269 (28965290).
* O-Alkylglycerone phosphate <=> 1-Alkyl-sn-glycero-3-phosphate. 1-Alkyl-sn-glycero-3-phosphate + NADP+ <=> O-Alkylglycerone phosphate + NADPH + H+ (R04360, EC 1.1.1.101). Catalysed by 1-acylglycerone phosphate reductase: I303_102269.
* 2-Acetyl-1-alkyl-sn-glycero-3-phosphocholine <=> 1-Organyl-2-lyso-sn-glycero-3-phosphocholine. Acetyl-CoA + 1-Organyl-2-lyso-sn-glycero-3-phosphocholine <=> CoA + 2-Acetyl-1-alkyl-sn-glycero-3-phosphocholine (R03437, EC 2.3.1.67). Catalysed by lysophospholipid acyltransferase: I303_104656.
* 2-Acetyl-1-alkyl-sn-glycero-3-phosphocholine <=> 1-Organyl-2-lyso-sn-glycero-3-phosphocholine. 2-Acetyl-1-alkyl-sn-glycero-3-phosphocholine + H2O <=> 1-Organyl-2-lyso-sn-glycero-3-phosphocholine + Acetate (R04452, EC 3.1.1.47). Catalysed by platelet-activating factor acetylhydrolase: I303_106131 (28969849); platelet-activating factor acetylhydrolase IB subunit alpha: I303_105199 (28969053).
* 1,2-Diacyl-sn-glycerol <=> Triacylglycerol. Phospholipid + 1,2-Diacyl-sn-glycerol <=> Lysophospholipid + Triacylglycerol (R05333, EC 2.3.1.158). Catalysed by phospholipid:diacylglycerol acyltransferase: I303_104527 (28968195).
* 1,2-Diacyl-sn-glycerol <=> Phosphatidate. CTP + 1,2-Diacyl-sn-glycerol <=> CDP + Phosphatidate (R09944, EC 2.7.1.174). Catalysed by diacylglycerol kinase (CTP): I303_108106 (28971796).
* N-Acetyl-D-glucosamine 6-phosphate <=> D-Glucosamine 6-phosphate. N-Acetyl-D-glucosamine 6-phosphate + H2O <=> D-Glucosamine 6-phosphate + Acetate (R02059, EC 3.5.1.25). Catalysed by N-acetylglucosamine-6-phosphate deacetylase: I303_101288 (28964995).
* cis-4-Hydroxy-D-proline <=> 1-Pyrroline-4-hydroxy-2-carboxylate. cis-4-Hydroxy-D-proline + Oxygen <=> 1-Pyrroline-4-hydroxy-2-carboxylate + Hydrogen peroxide (R04221, EC 1.4.3.3). Catalysed by D-amino-acid oxidase: I303_104135, I303_106320, I303_108187, I303_106501.
* 3-(Methylthio)propanoate <=> 1,2-Dihydroxy-5-(methylthio)pent-1-en-3-one. 1,2-Dihydroxy-5-(methylthio)pent-1-en-3-one + Oxygen <=> 3-(Methylthio)propanoate + Formate + CO (R07363, EC 1.13.11.53). Catalysed by 1,2-dihydroxy-3-keto-5-methylthiopentene dioxygenase: I303_100308.
* 1-Aminocyclopropane-1-carboxylate <=> 2-Oxobutanoate. 1-Aminocyclopropane-1-carboxylate + H2O <=> 2-Oxobutanoate + Ammonia (R00997, EC 3.5.99.7). Catalysed by 1-aminocyclopropane-1-carboxylate deaminase: I303_104051 (28967769).
* Methanol <=> Formaldehyde. Methanol + Oxygen <=> Formaldehyde + Hydrogen peroxide (R00608, EC 1.1.3.13). Catalysed by alcohol oxidase: I303_103272 (28966994).
* Phytic acid <=> 1-Diphosinositol pentakisphosphate. ATP + Phytic acid <=> ADP + 1-Diphosinositol pentakisphosphate (R05799, EC 2.7.4.24). Catalysed by inositol-hexakisphosphate/diphosphoinositol-pentakisphosphate 1-kinase: I303_105811 (28969532).
* 1-Diphosinositol pentakisphosphate <=> 1D-myo-Inositol 1,5-bis(diphosphate) 2,3,4,6-tetrakisphosphate. ATP + 1-Diphosinositol pentakisphosphate <=> ADP + 1D-myo-Inositol 1,5-bis(diphosphate) 2,3,4,6-tetrakisphosphate (R10548, EC 2.7.4.21). Catalysed by inositol-hexakisphosphate 5-kinase: I303_103278 (28967000).
* Phytic acid <=> 5-PP-InsP5. ATP + Phytic acid <=> ADP + 5-PP-InsP5 (R09087, EC 2.7.4.21). Catalysed by inositol-hexakisphosphate 5-kinase: I303_103278.
* 5-PP-InsP5 <=> 1D-myo-Inositol 1,5-bis(diphosphate) 2,3,4,6-tetrakisphosphate. ATP + 5-PP-InsP5 <=> ADP + 1D-myo-Inositol 1,5-bis(diphosphate) 2,3,4,6-tetrakisphosphate (R08964, EC 2.7.4.24). Catalysed by inositol-hexakisphosphate/diphosphoinositol-pentakisphosphate 1-kinase: I303_105811.
* 1-Acylglycerol <=> 1,2-Diacyl-sn-glycerol. Acyl-CoA + 1-Acylglycerol <=> CoA + 1,2-Diacyl-sn-glycerol (R03755, EC 2.3.1.22). Catalysed by 2-acylglycerol O-acyltransferase 2: I303_106503 (28971938).
* 1-Acylglycerol <=> 1,2-Diacyl-sn-glycerol. 2,3-Dehydroacyl-CoA + 1-Acylglycerol <=> CoA + 1,2-Diacyl-sn-glycerol (R03756, EC 2.3.1.22). Catalysed by 2-acylglycerol O-acyltransferase 2: I303_106503.
* Pectate <=> D-Galacturonate. Pectate + H2O <=> D-Galacturonate + Pectate (R01982, EC 3.2.1.15, 3.2.1.67). Catalysed by polygalacturonase: I303_103097; galacturan 1,4-alpha-galacturonidase: I303_101178, I303_104001.
* Phosphatidylethanolamine <=> Phosphatidate. Phosphatidylethanolamine + H2O <=> Ethanolamine + Phosphatidate (R02051, EC 3.1.4.4). Catalysed by phospholipase D1/2: I303_104937, I303_108307.
* CDP-diacylglycerol <=> Phosphatidylglycerophosphate. CDP-diacylglycerol + sn-Glycerol 3-phosphate <=> CMP + Phosphatidylglycerophosphate (R01801, EC 2.7.8.5). Catalysed by CDP-diacylglycerol---glycerol-3-phosphate 3-phosphatidyltransferase: I303_101072 (28964774).
* CDP-diacylglycerol + Phosphatidylglycerol <=> Cardiolipin. Phosphatidylglycerol + CDP-diacylglycerol <=> Cardiolipin + CMP (R02030, EC 2.7.8.41). Catalysed by cardiolipin synthase (CMP-forming): I303_101367 (28965075).
* D-Glucose 6-phosphate <=> D-Glucose. ATP + D-Glucose <=> ADP + D-Glucose 6-phosphate (R00299, EC 2.7.1.1). Catalysed by hexokinase: I303_102461, I303_103661.
* D-Glucose 6-phosphate <=> D-Fructose 6-phosphate (R00771, EC 5.3.1.9). Catalysed by glucose-6-phosphate isomerase: I303_103545.
* D-Glucose 6-phosphate <=> 1D-myo-Inositol 3-phosphate (R07324, EC 5.5.1.4). Catalysed by myo-inositol-1-phosphate synthase: I303_102907 (28966626).
* D-Ornithine <=> 5-Amino-2-oxopentanoic acid. D-Ornithine + H2O + Oxygen <=> 5-Amino-2-oxopentanoic acid + Ammonia + Hydrogen peroxide (R02457, EC 1.4.3.3). Catalysed by D-amino-acid oxidase: I303_104135, I303_106320, I303_108187, I303_106501.
* D-Ornithine <=> D-Arginine. D-Arginine + H2O <=> D-Ornithine + Urea (R02458, EC 3.5.3.10). Catalysed by guanidinobutyrase / D-arginase: I303_104158 (28968563).
* Glutathione <=> Cys-Gly. Glutathione + H2O <=> Cys-Gly + L-Glutamate (R00494, EC 3.4.19.13). Catalysed by gamma-glutamyltranspeptidase / glutathione hydrolase: I303_101293 (28965000), I303_107440 (28970543); gamma-glutamyltranspeptidase / glutathione hydrolase / leukotriene-C4 hydrolase: I303_101739 (28965824).
* Cys-Gly <=> Glycine + L-Cysteine. Cys-Gly + H2O <=> L-Cysteine + Glycine (R00899, EC 3.4.13.-). Catalysed by Cys-Gly metallodipeptidase DUG1: I303_104454 (28968267).
* Glutathione <=> (5-L-Glutamyl)-L-amino acid. Glutathione + L-Amino acid <=> Cys-Gly + (5-L-Glutamyl)-L-amino acid (R01262, EC 2.3.2.2). Catalysed by gamma-glutamyltranspeptidase / glutathione hydrolase: I303_101293, I303_107440; gamma-glutamyltranspeptidase / glutathione hydrolase / leukotriene-C4 hydrolase: I303_101739.
* Glutathione <=> R-S-Glutathione. RX + Glutathione <=> Halide + R-S-Glutathione (R03522, EC 2.5.1.18). Catalysed by glutathione S-transferase: I303_100576 (28964277), I303_101426 (28965134), I303_101928 (28965635), I303_106992 (28970092), I303_108078 (28971768).
* R-S-Glutathione <=> R-S-Cysteinylglycine. R-S-Glutathione + H2O <=> R-S-Cysteinylglycine + L-Glutamate (R03916, EC 2.3.2.2). Catalysed by gamma-glutamyltranspeptidase / glutathione hydrolase: I303_101293, I303_107440; gamma-glutamyltranspeptidase / glutathione hydrolase / leukotriene-C4 hydrolase: I303_101739.
* R-S-Cysteinylglycine <=> S-Substituted L-cysteine. R-S-Cysteinylglycine + H2O <=> S-Substituted L-cysteine + Glycine (R04951, EC 3.4.13.-). Catalysed by Cys-Gly metallodipeptidase DUG1: I303_104454.
* Glutathione disulfide <=> Glutathione. 2 Glutathione + NADP+ <=> Glutathione disulfide + NADPH + H+ (R00115, EC 1.8.1.7). Catalysed by glutathione reductase (NADPH): I303_108326 (28971046).
* Glutathione <=> 5-Oxoproline + Cys-Gly. Glutathione <=> Cys-Gly + 5-Oxoproline (R11861, EC 4.3.2.7). Catalysed by glutathione-specific gamma-glutamylcyclotransferase: I303_102613 (28966326).
* Glutathione disulfide <=> Glutathione. 2 Glutathione + ROOH <=> Glutathione disulfide + H2O + ROH (R12578, EC 1.11.1.27). Catalysed by glutaredoxin/glutathione-dependent peroxiredoxin: I303_100713 (28964415).
* Dolichyl diphosphate <=> Dolichyl phosphate. Dolichyl diphosphate + H2O <=> Dolichyl phosphate + Orthophosphate (R01004, EC 3.6.1.43). Catalysed by dolichyldiphosphatase: I303_103135 (28966854).
* Pyridoxal <=> Pyridoxal phosphate. Pyridoxal phosphate + H2O <=> Pyridoxal + Orthophosphate (R00173, EC 3.1.3.74). Catalysed by pyridoxal phosphate phosphatase PHOSPHO2: I303_107117.
* P1,P3-Bis(5'-adenosyl) triphosphate <=> ADP. P1,P3-Bis(5'-adenosyl) triphosphate + H2O <=> ADP + AMP (R00187, EC 3.6.1.29). Catalysed by bis(5'-adenosyl)-triphosphatase: I303_102657 (28966371).
* 4-Hydroxy-2-oxoglutarate <=> Glyoxylate. 4-Hydroxy-2-oxoglutarate <=> Pyruvate + Glyoxylate (R00470, EC 4.1.3.16). Catalysed by 4-hydroxy-2-oxoglutarate aldolase: I303_100929.
* L-Asparagine <=> L-Aspartate. L-Asparagine + H2O <=> L-Aspartate + Ammonia (R00485, EC 3.5.1.1). Catalysed by L-asparaginase: I303_101417 (28965125).
* Formamide <=> Ammonia. Formamide + H2O <=> Formate + Ammonia (R00524, EC 3.5.1.49). Catalysed by formamidase: I303_101948 (28965615).
* Nitrile <=> Ammonia. Nitrile + 2 H2O <=> Carboxylate + Ammonia (R00540, EC 3.5.5.1). Catalysed by nitrilase: I303_100838.
* L-Asparagine <=> L-Aspartate. ATP + L-Aspartate + L-Glutamine + H2O <=> AMP + Diphosphate + L-Asparagine + L-Glutamate (R00578, EC 6.3.5.4). Catalysed by asparagine synthase (glutamine-hydrolysing): I303_103006 (28966724).
* ITP <=> IDP. ITP + H2O <=> IDP + Orthophosphate (R00719, EC 3.6.1.5). Catalysed by Golgi apyrase: I303_106523.
* IDP <=> IMP. IDP + H2O <=> IMP + Orthophosphate (R00961, EC 3.6.1.5). Catalysed by Golgi apyrase: I303_106523.
* ITP <=> IMP. ITP + H2O <=> IMP + Diphosphate (R00720, EC 3.6.1.66). Catalysed by XTP/dITP diphosphohydrolase: I303_104612.
* ITP <=> IDP. ATP + IDP <=> ADP + ITP (R00722, EC 2.7.4.6). Catalysed by nucleoside-diphosphate kinase: I303_101863, I303_108359.
* Ethanol <=> Acetaldehyde. Ethanol + NADP+ <=> Acetaldehyde + NADPH + H+ (R00746, EC 1.1.1.2). Catalysed by alcohol dehydrogenase (NADP+): I303_101894, I303_103065, I303_105376, I303_107578.
* Ethanol <=> Acetaldehyde. Ethanol + NAD+ <=> Acetaldehyde + NADH + H+ (R00754, EC 1.1.1.1). Catalysed by S-(hydroxymethyl)glutathione dehydrogenase / alcohol dehydrogenase: I303_103280; alcohol dehydrogenase, propanol-preferring: I303_104301, I303_106192.
* 2-(alpha-Hydroxyethyl)thiamine diphosphate <=> Acetaldehyde. Acetaldehyde + Thiamin diphosphate <=> 2-(alpha-Hydroxyethyl)thiamine diphosphate (R00755, EC 4.1.1.1). Catalysed by pyruvate decarboxylase: I303_102046 (28965514).
* D-Sorbitol <=> D-Fructose. D-Sorbitol + NAD+ <=> D-Fructose + NADH + H+ (R00875, EC 1.1.1.14). Catalysed by L-iditol 2-dehydrogenase: I303_102067.
* Dolichyl phosphate D-mannose <=> GDP-mannose + Dolichyl phosphate. GDP-mannose + Dolichyl phosphate <=> GDP + Dolichyl phosphate D-mannose (R01009, EC 2.4.1.83). Catalysed by dolichol-phosphate mannosyltransferase: I303_103739 (28967455); dolichol phosphate-mannose biosynthesis regulatory protein: I303_101835.
* ADP-ribose <=> D-Ribose 5-phosphate. ADP-ribose + H2O <=> AMP + D-Ribose 5-phosphate (R01054, EC 3.6.1.13, 3.6.1.-). Catalysed by ADP-ribose diphosphatase: I303_103015 (28966733).
* L-Asparagine <=> 3-Cyano-L-alanine. L-Asparagine <=> 3-Cyano-L-alanine + H2O (R01267, EC 3.5.5.4, 4.2.1.65). Catalysed by beta-cyano-L-alanine hydratase/nitrilase: I303_106603.
* 2-Oxosuccinamate <=> Oxaloacetate. 2-Oxosuccinamate + H2O <=> Oxaloacetate + Ammonia (R00348, EC 3.5.1.3). Catalysed by omega-amidase: I303_103093.
* Acyl-[acyl-carrier protein] <=> trans-2,3-Dehydroacyl-[acyl-carrier protein]. Acyl-[acyl-carrier protein] + NADP+ <=> trans-2,3-Dehydroacyl-[acyl-carrier protein] + NADPH + H+ (R01404, EC 1.3.1.10, 1.3.1.104). Catalysed by fatty acid synthase subunit beta, fungi type: I303_105791.
* D-Xylonate <=> 2-Dehydro-3-deoxy-D-xylonate. D-Xylonate <=> 2-Dehydro-3-deoxy-D-xylonate + H2O (R02429, EC 4.2.1.82). Catalysed by xylonate dehydratase: I303_100358 (28964057), I303_106950 (28970050).
* D-Arabinono-1,4-lactone <=> D-Arabinose. D-Arabinose + NAD+ <=> D-Arabinono-1,4-lactone + NADH + H+ (R01574, EC 1.1.1.116). Catalysed by D-arabinose 1-dehydrogenase: I303_107006 (28970106).
* D-Xylose <=> D-Xylonolactone. D-Xylose + NADP+ <=> D-Xylonolactone + NADPH + H+ (R01430, EC 1.1.1.179). Catalysed by D-xylose 1-dehydrogenase (NADP+, D-xylono-1,5-lactone-forming): I303_101469 (28966097), I303_105718 (28969438).
* D-Xylose <=> Xylitol. Xylitol + NADP+ <=> D-Xylose + NADPH + H+ (R01431, EC 1.1.1.307, 1.1.1.431). Catalysed by D-xylose reductase: I303_104089 (28967806).
* D-Xylose <=> Xylitol. Xylitol + NAD+ <=> D-Xylose + NADH + H+ (R09477, EC 1.1.1.307, 1.1.1.430). Catalysed by D-xylose reductase: I303_104089.
* Deoxycytidine <=> dCMP. dCMP + H2O <=> Deoxycytidine + Orthophosphate (R01664, EC 3.1.3.5, 3.1.3.89). Catalysed by 5'-nucleotidase: I303_106837; 5'-deoxynucleotidase: I303_101585.
